# Protein export - Marinobacter sp. CP1
KEGG pathway mari03060
Organism: Marinobacter sp. CP1 (Prokaryotes > Bacteria > other Gammaproteobacteria > Marinobacter)
Projected from a reference pathway through KEGG orthologs, so not all of it need apply to this organism.
Only part of this genome's gene assignments is listed here.
Class: Genetic Information Processing > Folding, sorting and degradation

[Genes]
secA (ACP86_14285): preprotein translocase subunit SecA [K03070; EC 7.4.2.8]
ACP86_05380: preprotein translocase subunit SecB [K03071]
secD (ACP86_18420): preprotein translocase subunit SecD [K03072]
ACP86_13015: preprotein translocase subunit SecE [K03073]
ACP86_18425: preprotein translocase subunit SecF [K03074]
ACP86_05855: preprotein translocase subunit SecG [K03075]
secY (ACP86_13180): preprotein translocase subunit SecY [K03076]
ACP86_15030: signal peptidase [K03100; EC 3.4.21.89]
ACP86_03815: lipoprotein signal peptidase [K03101; EC 3.4.23.36]
ACP86_08895: lipoprotein signal peptidase [K03101; EC 3.4.23.36]
ACP86_13960: signal peptidase [K03101; EC 3.4.23.36]
ACP86_14905: RNA-binding protein [K03106; EC 3.6.5.4]
ACP86_07990: cell division protein FtsY [K03110]
ACP86_06525: preprotein translocase subunit TatA [K03116]
ACP86_06530: preprotein translocase subunit TatB [K03117]
ACP86_06535: twin-arginine protein translocation system subunit TatC [K03118]
ACP86_18415: preprotein translocase subunit YajC [K03210]
ACP86_09090: membrane protein insertase [K03217]
